Cardiolipin Biosynthesis CL(18:2(9Z,12Z)/18:1(9Z)/20:3(11Z,14Z,17Z)/18:4(6Z,9Z,12Z,15Z)) (PW300908)

Organism: Mus musculus
Category: Metabolic
Propagated by homology from PW219195

Summary:
Cardiolipin (CL) is an important component of the inner mitochondrial membrane where it constitutes about 20% of the total lipid composition. It is essential for the optimal function of numerous enzymes that are involved in mitochondrial energy metabolism (Wikipedia). Cardiolipin biosynthesis occurs mainly in the mitochondria, but there also exists an alternative synthesis route for CDP-diacylglycerol that takes place in the endoplasmic reticulum. This second route may supplement this pathway. All membrane-localized enzymes are coloured dark green in the image. First, dihydroxyacetone phosphate (or glycerone phosphate) from glycolysis is used by the cytosolic enzyme glycerol-3-phosphate dehydrogenase [NAD(+)] to synthesize sn-glycerol 3-phosphate. Second, the mitochondrial outer membrane enzyme glycerol-3-phosphate acyltransferase esterifies an acyl-group to the sn-1 position of sn-glycerol 3-phosphate to form 1-acyl-sn-glycerol 3-phosphate (lysophosphatidic acid or LPA). Third, the enzyme 1-acyl-sn-glycerol-3-phosphate acyltransferase converts LPA into phosphatidic acid (PA or 1,2-diacyl-sn-glycerol 3-phosphate) by esterifying an acyl-group to the sn-2 position of the glycerol backbone. PA is then transferred to the inner mitochondrial membrane to continue cardiolipin synthesis. Fourth, magnesium-dependent phosphatidate cytidylyltransferase catalyzes the conversion of PA into CDP-diacylglycerol. Fifth, CDP-diacylglycerol--glycerol-3-phosphate 3-phosphatidyltransferase synthesizes phosphatidylglycerophosphate (PGP). Sixth, phosphatidylglycerophosphatase and protein-tyrosine phosphatase dephosphorylates PGP to form phosphatidylglycerol (PG). Last, cardiolipin synthase catalyzes the synthesis of cardiolipin by transferring a phosphatidyl group from a second CDP-diacylglycerol to PG. It requires a divalent metal cation cofactor.

Reactions among these elements:
1. Dihydroxyacetone phosphate + NADH => Glycerol 3-phosphate + NAD; catalysed by Glycerol-3-phosphate dehydrogenase [NAD(+)], cytoplasmic (Gpd1)
2. Linoleoyl-CoA + Glycerol 3-phosphate => Coenzyme A + LysoPA(18:2(9Z,12Z)/0:0); catalysed by Glycerol-3-phosphate acyltransferase (Gpam), glycerol-3-phosphate acyltransferase
3. LysoPA(18:2(9Z,12Z)/0:0) + Oleoyl-CoA => PA(18:2(9Z,12Z)/18:1(9Z)) + Coenzyme A; catalysed by 1-Acyl-sn-glycerol-3-phosphate acyltransferase epsilon (Agpat5)
4. Cytidine triphosphate + PA(18:2(9Z,12Z)/18:1(9Z)) => Pyrophosphate + CDP-DG(18:2(9Z,12Z)/18:1(9Z)); catalysed by Phosphatidate cytidylyltransferase 2 (Cds2)
5. CDP-DG(18:2(9Z,12Z)/18:1(9Z)) + Glycerol 3-phosphate => PGP(18:2(9Z,12Z)/18:1(9Z)) + Cytidine monophosphate; catalysed by CDP-diacylglycerol--glycerol-3-phosphate 3-phosphatidyltransferase, mitochondrial (Pgs1)

Proteins:
Glycerol-3-phosphate dehydrogenase [NAD(+)], cytoplasmic (Gpd1, P13707); Glycerol-3-phosphate dehydrogenase [NAD(+)], cytoplasmic (Gpd1, Q5DTS5); 1-Acyl-sn-glycerol-3-phosphate acyltransferase epsilon (Agpat5, Q9D1E8); 1-acyl-sn-glycerol-3-phosphate acyltransferase epsilon (Agpat5, Q8CGN6); Phosphatidate cytidylyltransferase 2 (Cds2, Q99L43); Phosphatidate cytidylyltransferase 2 (Cds2, Q6NSU1); CDP-diacylglycerol--glycerol-3-phosphate 3-phosphatidyltransferase, mitochondrial (Pgs1, Q8BHF7); CDP-diacylglycerol--glycerol-3-phosphate 3-phosphatidyltransferase, mitochondrial (Pgs1, Q8R4R7); Phosphatidylglycerophosphatase and protein-tyrosine phosphatase 1 (Ptpmt1, Q66GT5); Phosphatidylglycerophosphatase and protein-tyrosine phosphatase 1 (Ptpmt1, Q9D622); Glycerol-3-phosphate acyltransferase; Cardiolipin synthase

Genes in the diagram:
Gpam, Crls1

Metabolites:
CDP-DG(18:2(9Z,12Z)/18:1(9Z)); Coenzyme A; Cytidine monophosphate; Cytidine triphosphate; Dihydroxyacetone phosphate; Glycerol 3-phosphate; Hydrogen Ion; Linoleoyl-CoA; LysoPA(18:2(9Z,12Z)/0:0); NAD; NADH; Oleoyl-CoA; PA(18:2(9Z,12Z)/18:1(9Z)); PG(16:0/16:0); PGP(18:2(9Z,12Z)/18:1(9Z)); Phosphate; Pyrophosphate; Water